# Fatty acid metabolism - Lawsonibacter asaccharolyticus
KEGG pathway lasa01212
Organism: Lawsonibacter asaccharolyticus (Prokaryotes > Bacteria > Clostridia > Lawsonibacter)
Projected from a reference pathway through KEGG orthologs, so not all of it need apply to this organism.
Class: Pathway map

[Fatty acid biosynthesis, elongation (module M00083, complete in this genome)]
1) Acetyl-[acyl-carrier protein] + Malonyl-[acyl-carrier protein] => Acetoacetyl-[acp]. Acetyl-[acyl-carrier protein] + Malonyl-[acyl-carrier protein] <=> Acetoacetyl-[acp] + CO2 + Acyl-carrier protein (R04355, EC 2.3.1.179). Catalysed by 3-oxoacyl-[acyl-carrier-protein] synthase II: fabF (L9O85_01055).
2) Acetoacetyl-[acp] => (3R)-3-Hydroxybutanoyl-[acyl-carrier protein]. (3R)-3-Hydroxybutanoyl-[acyl-carrier protein] + NADP+ <=> Acetoacetyl-[acp] + NADPH + H+ (R04533, EC 1.1.1.100). Catalysed by 3-oxoacyl-[acyl-carrier protein] reductase: fabG (L9O85_01050), L9O85_02345, L9O85_02485, L9O85_12255, L9O85_12260, L9O85_12265.
3) (3R)-3-Hydroxybutanoyl-[acyl-carrier protein] => But-2-enoyl-[acyl-carrier protein]. (3R)-3-Hydroxybutanoyl-[acyl-carrier protein] <=> But-2-enoyl-[acyl-carrier protein] + H2O (R04428, EC 4.2.1.59). Catalysed by 3-hydroxyacyl-[acyl-carrier-protein] dehydratase: fabZ (L9O85_01060).
4) But-2-enoyl-[acyl-carrier protein] => Butyryl-[acp]. Butyryl-[acp] + NAD+ <=> But-2-enoyl-[acyl-carrier protein] + NADH + H+ (R04429, EC 1.3.1.9). Catalysed by enoyl-[acyl-carrier protein] reductase II: L9O85_01035.
5) Butyryl-[acp] + Malonyl-[acyl-carrier protein] => 3-Oxohexanoyl-[acp]. Butyryl-[acp] + Malonyl-[acyl-carrier protein] <=> 3-Oxohexanoyl-[acp] + CO2 + Acyl-carrier protein (R04952, EC 2.3.1.179). Catalysed by 3-oxoacyl-[acyl-carrier-protein] synthase II: fabF.
6) 3-Oxohexanoyl-[acp] => (3R)-3-Hydroxyhexanoyl-[acyl-carrier protein]. (3R)-3-Hydroxyhexanoyl-[acyl-carrier protein] + NADP+ <=> 3-Oxohexanoyl-[acp] + NADPH + H+ (R04953, EC 1.1.1.100). Catalysed by 3-oxoacyl-[acyl-carrier protein] reductase: fabG, L9O85_02345, L9O85_02485, L9O85_12255, L9O85_12260, L9O85_12265.
7) (3R)-3-Hydroxyhexanoyl-[acyl-carrier protein] => trans-Hex-2-enoyl-[acp]. (3R)-3-Hydroxyhexanoyl-[acyl-carrier protein] <=> trans-Hex-2-enoyl-[acp] + H2O (R04954, EC 4.2.1.59). Catalysed by 3-hydroxyacyl-[acyl-carrier-protein] dehydratase: fabZ.
8) trans-Hex-2-enoyl-[acp] => Hexanoyl-[acp]. Hexanoyl-[acp] + NAD+ <=> trans-Hex-2-enoyl-[acp] + NADH + H+ (R04955, EC 1.3.1.9). Catalysed by enoyl-[acyl-carrier protein] reductase II: L9O85_01035.
9) Hexanoyl-[acp] + Malonyl-[acyl-carrier protein] => 3-Oxooctanoyl-[acp]. Hexanoyl-[acp] + Malonyl-[acyl-carrier protein] <=> 3-Oxooctanoyl-[acp] + CO2 + Acyl-carrier protein (R04957, EC 2.3.1.179). Catalysed by 3-oxoacyl-[acyl-carrier-protein] synthase II: fabF.
10) 3-Oxooctanoyl-[acp] => (3R)-3-Hydroxyoctanoyl-[acyl-carrier protein]. (3R)-3-Hydroxyoctanoyl-[acyl-carrier protein] + NADP+ <=> 3-Oxooctanoyl-[acp] + NADPH + H+ (R04536, EC 1.1.1.100). Catalysed by 3-oxoacyl-[acyl-carrier protein] reductase: fabG, L9O85_02345, L9O85_02485, L9O85_12255, L9O85_12260, L9O85_12265.
11) (3R)-3-Hydroxyoctanoyl-[acyl-carrier protein] => trans-Oct-2-enoyl-[acp]. (3R)-3-Hydroxyoctanoyl-[acyl-carrier protein] <=> trans-Oct-2-enoyl-[acp] + H2O (R04537, EC 4.2.1.59). Catalysed by 3-hydroxyacyl-[acyl-carrier-protein] dehydratase: fabZ.
12) trans-Oct-2-enoyl-[acp] => Octanoyl-[acp]. Octanoyl-[acp] + NAD+ <=> trans-Oct-2-enoyl-[acp] + NADH + H+ (R04958, EC 1.3.1.9). Catalysed by enoyl-[acyl-carrier protein] reductase II: L9O85_01035.
13) Octanoyl-[acp] + Malonyl-[acyl-carrier protein] => 3-Oxodecanoyl-[acp]. Octanoyl-[acp] + Malonyl-[acyl-carrier protein] <=> 3-Oxodecanoyl-[acp] + CO2 + Acyl-carrier protein (R04960, EC 2.3.1.179). Catalysed by 3-oxoacyl-[acyl-carrier-protein] synthase II: fabF.
14) 3-Oxodecanoyl-[acp] => (3R)-3-Hydroxydecanoyl-[acyl-carrier protein]. (3R)-3-Hydroxydecanoyl-[acyl-carrier protein] + NADP+ <=> 3-Oxodecanoyl-[acp] + NADPH (R04534, EC 1.1.1.100). Catalysed by 3-oxoacyl-[acyl-carrier protein] reductase: fabG, L9O85_02345, L9O85_02485, L9O85_12255, L9O85_12260, L9O85_12265.
15) (3R)-3-Hydroxydecanoyl-[acyl-carrier protein] => trans-Dec-2-enoyl-[acp]. (3R)-3-Hydroxydecanoyl-[acyl-carrier protein] <=> trans-Dec-2-enoyl-[acp] + H2O (R04535, EC 4.2.1.59). Catalysed by 3-hydroxyacyl-[acyl-carrier-protein] dehydratase: fabZ.
16) trans-Dec-2-enoyl-[acp] => Decanoyl-[acp]. Decanoyl-[acp] + NAD+ <=> trans-Dec-2-enoyl-[acp] + NADH + H+ (R04961, EC 1.3.1.9). Catalysed by enoyl-[acyl-carrier protein] reductase II: L9O85_01035.
17) Decanoyl-[acp] + Malonyl-[acyl-carrier protein] => 3-Oxododecanoyl-[acp]. Decanoyl-[acp] + Malonyl-[acyl-carrier protein] <=> 3-Oxododecanoyl-[acp] + CO2 + Acyl-carrier protein (R04963, EC 2.3.1.179). Catalysed by 3-oxoacyl-[acyl-carrier-protein] synthase II: fabF.
18) 3-Oxododecanoyl-[acp] => (3R)-3-Hydroxydodecanoyl-[acyl-carrier protein]. (3R)-3-Hydroxydodecanoyl-[acyl-carrier protein] + NADP+ <=> 3-Oxododecanoyl-[acp] + NADPH + H+ (R04964, EC 1.1.1.100). Catalysed by 3-oxoacyl-[acyl-carrier protein] reductase: fabG, L9O85_02345, L9O85_02485, L9O85_12255, L9O85_12260, L9O85_12265.
19) (3R)-3-Hydroxydodecanoyl-[acyl-carrier protein] => trans-Dodec-2-enoyl-[acp]. (3R)-3-Hydroxydodecanoyl-[acyl-carrier protein] <=> trans-Dodec-2-enoyl-[acp] + H2O (R04965, EC 4.2.1.59). Catalysed by 3-hydroxyacyl-[acyl-carrier-protein] dehydratase: fabZ.
20) trans-Dodec-2-enoyl-[acp] => Dodecanoyl-[acyl-carrier protein]. Dodecanoyl-[acyl-carrier protein] + NAD+ <=> trans-Dodec-2-enoyl-[acp] + NADH + H+ (R04724, EC 1.3.1.9). Catalysed by enoyl-[acyl-carrier protein] reductase II: L9O85_01035.
21) Dodecanoyl-[acyl-carrier protein] + Malonyl-[acyl-carrier protein] => 3-Oxotetradecanoyl-[acp]. Dodecanoyl-[acyl-carrier protein] + Malonyl-[acyl-carrier protein] <=> 3-Oxotetradecanoyl-[acp] + CO2 + Acyl-carrier protein (R04726, EC 2.3.1.179). Catalysed by 3-oxoacyl-[acyl-carrier-protein] synthase II: fabF.
22) 3-Oxotetradecanoyl-[acp] => (3R)-3-Hydroxytetradecanoyl-[acyl-carrier protein]. (3R)-3-Hydroxytetradecanoyl-[acyl-carrier protein] + NADP+ <=> 3-Oxotetradecanoyl-[acp] + NADPH + H+ (R04566, EC 1.1.1.100). Catalysed by 3-oxoacyl-[acyl-carrier protein] reductase: fabG, L9O85_02345, L9O85_02485, L9O85_12255, L9O85_12260, L9O85_12265.
23) (3R)-3-Hydroxytetradecanoyl-[acyl-carrier protein] => trans-Tetradec-2-enoyl-[acp]. (3R)-3-Hydroxytetradecanoyl-[acyl-carrier protein] <=> trans-Tetradec-2-enoyl-[acp] + H2O (R04568, EC 4.2.1.59). Catalysed by 3-hydroxyacyl-[acyl-carrier-protein] dehydratase: fabZ.
24) trans-Tetradec-2-enoyl-[acp] => Tetradecanoyl-[acp]. Tetradecanoyl-[acp] + NAD+ <=> trans-Tetradec-2-enoyl-[acp] + NADH + H+ (R04966, EC 1.3.1.9). Catalysed by enoyl-[acyl-carrier protein] reductase II: L9O85_01035.
25) Tetradecanoyl-[acp] + Malonyl-[acyl-carrier protein] => 3-Oxohexadecanoyl-[acp]. Tetradecanoyl-[acp] + Malonyl-[acyl-carrier protein] <=> 3-Oxohexadecanoyl-[acp] + CO2 + Acyl-carrier protein (R04968, EC 2.3.1.179). Catalysed by 3-oxoacyl-[acyl-carrier-protein] synthase II: fabF.
26) 3-Oxohexadecanoyl-[acp] => (3R)-3-Hydroxypalmitoyl-[acyl-carrier protein]. (3R)-3-Hydroxypalmitoyl-[acyl-carrier protein] + NADP+ <=> 3-Oxohexadecanoyl-[acp] + NADPH + H+ (R04543, EC 1.1.1.100). Catalysed by 3-oxoacyl-[acyl-carrier protein] reductase: fabG, L9O85_02345, L9O85_02485, L9O85_12255, L9O85_12260, L9O85_12265.
27) (3R)-3-Hydroxypalmitoyl-[acyl-carrier protein] => trans-Hexadec-2-enoyl-[acp]. (3R)-3-Hydroxypalmitoyl-[acyl-carrier protein] <=> trans-Hexadec-2-enoyl-[acp] + H2O (R04544, EC 4.2.1.59). Catalysed by 3-hydroxyacyl-[acyl-carrier-protein] dehydratase: fabZ.
28) trans-Hexadec-2-enoyl-[acp] => Hexadecanoyl-[acp]. Hexadecanoyl-[acp] + NAD+ <=> trans-Hexadec-2-enoyl-[acp] + NADH + H+ (R04969, EC 1.3.1.9). Catalysed by enoyl-[acyl-carrier protein] reductase II: L9O85_01035.

[Fatty acid biosynthesis, initiation (module M00082, complete in this genome)]
1) Acetyl-CoA => Malonyl-CoA. ATP + Acetyl-CoA + HCO3- <=> ADP + Orthophosphate + Malonyl-CoA (R00742, EC 6.4.1.2). Catalysed by acetyl-CoA carboxylase, biotin carboxylase subunit: accC (L9O85_01015); acetyl-CoA carboxylase carboxyl transferase subunit alpha: L9O85_01025; acetyl-CoA carboxylase carboxyl transferase subunit beta: accD (L9O85_01020); acetyl-CoA carboxylase biotin carboxyl carrier protein: accB (L9O85_01010).
2) Malonyl-CoA => Malonyl-[acyl-carrier protein]. Malonyl-CoA + Acyl-carrier protein <=> CoA + Malonyl-[acyl-carrier protein] (R01626, EC 2.3.1.39). Catalysed by [acyl-carrier-protein] S-malonyltransferase: fabD (L9O85_01045).
3) From the substrate of step 1: Acetyl-CoA => Acetyl-[acyl-carrier protein]. Reaction R01624. No gene is listed for this step.
4) Acetyl-[acyl-carrier protein] + Malonyl-[acyl-carrier protein] => Acetoacetyl-[acp]. Reaction R04355 (fabF), as in step 1 of module M00083.
- Alternative to steps 3-4: Acetyl-CoA + Malonyl-[acyl-carrier protein] => Acetoacetyl-[acp]. Acetyl-CoA + Malonyl-[acyl-carrier protein] <=> Acetoacetyl-[acp] + CoA + CO2 (R10707, EC 2.3.1.180). Catalysed by 3-oxoacyl-[acyl-carrier-protein] synthase III: L9O85_01030.

[Further reactions]
- Hexanoyl-CoA => trans-Hex-2-enoyl-CoA. Hexanoyl-CoA + FAD <=> trans-Hex-2-enoyl-CoA + FADH2 (R04751, EC 1.3.8.1). Catalysed by butyryl-CoA dehydrogenase: L9O85_04180.
- 3-Oxohexanoyl-CoA <=> Butanoyl-CoA + Acetyl-CoA. Acetyl-CoA + Butanoyl-CoA <=> CoA + 3-Oxohexanoyl-CoA (R01177, EC 2.3.1.9). Catalysed by acetyl-CoA C-acetyltransferase: L9O85_00125, L9O85_02235, L9O85_11515.
- Butanoyl-CoA <=> Crotonoyl-CoA. Butanoyl-CoA + FAD <=> FADH2 + Crotonoyl-CoA (R01175, EC 1.3.8.1). Catalysed by butyryl-CoA dehydrogenase: L9O85_04180.
- Acetoacetyl-CoA <=> Acetyl-CoA. 2 Acetyl-CoA <=> CoA + Acetoacetyl-CoA (R00238, EC 2.3.1.9). Catalysed by acetyl-CoA C-acetyltransferase: L9O85_00125, L9O85_02235, L9O85_11515.
- Hexadecanoyl-[acp] => 3-Oxostearoyl-[acp]. Hexadecanoyl-[acp] + Malonyl-[acyl-carrier protein] <=> 3-Oxostearoyl-[acp] + Acyl-carrier protein + CO2 (R07762, EC 2.3.1.179). Catalysed by 3-oxoacyl-[acyl-carrier-protein] synthase II: fabF.
- 3-Oxostearoyl-[acp] => (3R)-3-Hydroxyoctadecanoyl-[acyl-carrier protein]. 3-Oxostearoyl-[acp] + NADPH + H+ <=> (3R)-3-Hydroxyoctadecanoyl-[acyl-carrier protein] + NADP+ (R07763, EC 1.1.1.100). Catalysed by 3-oxoacyl-[acyl-carrier protein] reductase: fabG, L9O85_02345, L9O85_02485, L9O85_12255, L9O85_12260, L9O85_12265.
- (3R)-3-Hydroxyoctadecanoyl-[acyl-carrier protein] => (2E)-Octadecenoyl-[acp]. (3R)-3-Hydroxyoctadecanoyl-[acyl-carrier protein] <=> (2E)-Octadecenoyl-[acp] + H2O (R07764, EC 2.3.1.-, 4.2.1.-). Catalysed by 3-hydroxyacyl-[acyl-carrier-protein] dehydratase: fabZ.
- (2E)-Octadecenoyl-[acp] => Octadecanoyl-[acyl-carrier protein]. (2E)-Octadecenoyl-[acp] + NADH + H+ <=> Octadecanoyl-[acyl-carrier protein] + NAD+ (R07765, EC 1.3.1.9). Catalysed by enoyl-[acyl-carrier protein] reductase II: L9O85_01035.

[Modules complete in this genome]
- Fatty acid biosynthesis, initiation (M00082)
- Fatty acid biosynthesis, elongation (M00083)
